Valine, leucine and isoleucine biosynthesis - Bacillus cereus FT9
KEGG pathway bcef00290
Organism: Bacillus cereus FT9 (Prokaryotes > Bacteria > Bacilli > Bacillus)
Derived from the reference map by orthology, which does not show that the pathway is active here.
Class: Metabolism > Amino acid metabolism

## Leucine biosynthesis, 2-oxoisovalerate => 2-oxoisocaproate (module M00432, complete in this genome)
Step 1: 3-Methyl-2-oxobutanoic acid + Acetyl-CoA => alpha-Isopropylmalate. alpha-Isopropylmalate + CoA <=> Acetyl-CoA + 3-Methyl-2-oxobutanoic acid + H2O (R01213, EC 2.3.3.13). Catalysed by 2-isopropylmalate synthase: BcrFT9_01185.
Step 2: alpha-Isopropylmalate <=> (2R,3S)-3-Isopropylmalate. alpha-Isopropylmalate <=> 2-Isopropylmaleate + H2O (R03968, EC 4.2.1.33). Catalysed by 3-isopropylmalate/(R)-2-methylmalate dehydratase large subunit: BcrFT9_01187; 3-isopropylmalate/(R)-2-methylmalate dehydratase small subunit: BcrFT9_01188. Then: (2R,3S)-3-Isopropylmalate <=> 2-Isopropylmaleate + H2O (R04001, EC 4.2.1.33). Catalysed by 3-isopropylmalate/(R)-2-methylmalate dehydratase large subunit: BcrFT9_01187; 3-isopropylmalate/(R)-2-methylmalate dehydratase small subunit: BcrFT9_01188.
Step 3: (2R,3S)-3-Isopropylmalate => 4-Methyl-2-oxopentanoate. (2R,3S)-3-Isopropylmalate + NAD+ <=> (2S)-2-Isopropyl-3-oxosuccinate + NADH + H+ (R04426, EC 1.1.1.85). Catalysed by 3-isopropylmalate dehydrogenase: BcrFT9_01186. Then: 4-Methyl-2-oxopentanoate + CO2 <=> (2S)-2-Isopropyl-3-oxosuccinate (R01652). Non-enzymatic.

## Valine/isoleucine biosynthesis, pyruvate => valine / 2-oxobutanoate => isoleucine (module M00019, partly present)
Step 1: Pyruvate => (S)-2-Acetolactate. (S)-2-Acetolactate + CO2 <=> 2 Pyruvate (R00226, EC 2.2.1.6). Catalysed by acetolactate synthase I/II/III large subunit: BcrFT9_00788; acetolactate synthase I/III small subunit: BcrFT9_01183.
Step 2: (S)-2-Acetolactate <=> 3-Hydroxy-3-methyl-2-oxobutanoic acid (R05071, EC 1.1.1.86). Catalysed by ketol-acid reductoisomerase: BcrFT9_01524, BcrFT9_01184.
Step 3: 3-Hydroxy-3-methyl-2-oxobutanoic acid <=> (R)-2,3-Dihydroxy-3-methylbutanoate. (R)-2,3-Dihydroxy-3-methylbutanoate + NADP+ <=> 3-Hydroxy-3-methyl-2-oxobutanoic acid + NADPH + H+ (R04440, EC 1.1.1.86). Catalysed by ketol-acid reductoisomerase: BcrFT9_01524, BcrFT9_01184.
  Alternative to steps 2-3: (S)-2-Acetolactate => (R)-2,3-Dihydroxy-3-methylbutanoate. (R)-2,3-Dihydroxy-3-methylbutanoate + NADP+ <=> (S)-2-Acetolactate + NADPH + H+ (R04439, EC 1.1.1.86). Catalysed by ketol-acid reductoisomerase: BcrFT9_01524, BcrFT9_01184.
Step 4: (R)-2,3-Dihydroxy-3-methylbutanoate => 3-Methyl-2-oxobutanoic acid. Reaction R04441. No gene is listed for this step.
Step 5: 3-Methyl-2-oxobutanoic acid => L-Valine. L-Valine + 2-Oxoglutarate <=> 3-Methyl-2-oxobutanoic acid + L-Glutamate (R01214, EC 2.6.1.42). Catalysed by branched-chain amino acid aminotransferase: BcrFT9_01522, BcrFT9_01182.
Step 6: New starting compound: 2-Oxobutanoate => (S)-2-Aceto-2-hydroxybutanoate. Pyruvate + 2-Oxobutanoate <=> (S)-2-Aceto-2-hydroxybutanoate + CO2 (R08648, EC 2.2.1.6). Catalysed by acetolactate synthase I/II/III large subunit: BcrFT9_00788; acetolactate synthase I/III small subunit: BcrFT9_01183.
Step 7: (S)-2-Aceto-2-hydroxybutanoate <=> (R)-3-Hydroxy-3-methyl-2-oxopentanoate (R05069, EC 1.1.1.86). Catalysed by ketol-acid reductoisomerase: BcrFT9_01524, BcrFT9_01184.
Step 8: (R)-3-Hydroxy-3-methyl-2-oxopentanoate <=> (R)-2,3-Dihydroxy-3-methylpentanoate. (R)-2,3-Dihydroxy-3-methylpentanoate + NADP+ <=> (R)-3-Hydroxy-3-methyl-2-oxopentanoate + NADPH + H+ (R05068, EC 1.1.1.86). Catalysed by ketol-acid reductoisomerase: BcrFT9_01524, BcrFT9_01184.
Step 9: (R)-2,3-Dihydroxy-3-methylpentanoate => (S)-3-Methyl-2-oxopentanoic acid. Reaction R05070. No gene is listed for this step.
Step 10: (S)-3-Methyl-2-oxopentanoic acid => L-Isoleucine. L-Isoleucine + 2-Oxoglutarate <=> (S)-3-Methyl-2-oxopentanoic acid + L-Glutamate (R02199, EC 2.6.1.42). Catalysed by branched-chain amino acid aminotransferase: BcrFT9_01522, BcrFT9_01182.

## Isoleucine biosynthesis, pyruvate => 2-oxobutanoate (module M00535, partly present)
Step 1: Pyruvate => (R)-2-Methylmalate. Reaction R07399. No gene is listed for this step.
Step 2: (R)-2-Methylmalate => 2-Methylmaleate. (R)-2-Methylmalate <=> 2-Methylmaleate + H2O (R03896, EC 4.2.1.35). Catalysed by 3-isopropylmalate/(R)-2-methylmalate dehydratase large subunit: BcrFT9_01187; 3-isopropylmalate/(R)-2-methylmalate dehydratase small subunit: BcrFT9_01188.
Step 3: 2-Methylmaleate => D-erythro-3-Methylmalate. 2-Methylmaleate + H2O <=> D-erythro-3-Methylmalate (R03898, EC 4.2.1.35). Catalysed by 3-isopropylmalate/(R)-2-methylmalate dehydratase large subunit: BcrFT9_01187; 3-isopropylmalate/(R)-2-methylmalate dehydratase small subunit: BcrFT9_01188.
Step 4: D-erythro-3-Methylmalate => 2-Oxobutanoate. 2-Oxobutanoate + CO2 + NADH + H+ <=> D-erythro-3-Methylmalate + NAD+ (R00994, EC 1.1.1.85). Catalysed by 3-isopropylmalate dehydrogenase: BcrFT9_01186.

## Further reactions
  L-Threonine => 2-Oxobutanoate. L-Threonine <=> 2-Oxobutanoate + Ammonia (R00996, EC 4.3.1.19). Catalysed by threonine dehydratase: BcrFT9_01525, BcrFT9_01959.
  3-Methyl-2-oxobutanoic acid => L-Valine. L-Valine + H2O + NAD+ <=> 3-Methyl-2-oxobutanoic acid + Ammonia + NADH + H+ (R01434, EC 1.4.1.9). Catalysed by leucine dehydrogenase: BcrFT9_03265.
  (S)-3-Methyl-2-oxopentanoic acid => L-Isoleucine. L-Isoleucine + NAD+ + H2O <=> (S)-3-Methyl-2-oxopentanoic acid + Ammonia + NADH + H+ (R02196, EC 1.4.1.9). Catalysed by leucine dehydrogenase: BcrFT9_03265.
  L-Leucine <=> 4-Methyl-2-oxopentanoate. L-Leucine + H2O + NAD+ <=> 4-Methyl-2-oxopentanoate + Ammonia + NADH + H+ (R01088, EC 1.4.1.9). Catalysed by leucine dehydrogenase: BcrFT9_03265.
  L-Leucine <=> 4-Methyl-2-oxopentanoate. L-Leucine + 2-Oxoglutarate <=> 4-Methyl-2-oxopentanoate + L-Glutamate (R01090, EC 2.6.1.42). Catalysed by branched-chain amino acid aminotransferase: BcrFT9_01522, BcrFT9_01182.

## Modules complete in this genome
  Leucine biosynthesis, 2-oxoisovalerate => 2-oxoisocaproate (M00432)
